De Novo Triacylglycerol Biosynthesis TG(18:1(11Z)/20:3(5Z,8Z,11Z)/18:3(9Z,12Z,15Z)) (SMP0154837)

Organism: Bos taurus
Category: Metabolite Pathway / Metabolic
Propagated by homology from SMP0021879

Summary
A triglyceride (TG, triacylglycerol, TAG, or triacylglyceride) is an ester derived from glycerol and three fatty acids. Triglycerides are the main constituents of body fat in humans and other animals, as well as vegetable fat. They are also present in the blood to enable the bidirectional transference of adipose fat and blood glucose from the liver, and are a major component of human skin oils. (Wikipedia) De novo biosynthesis of triglycerides is also known as the phosphatidic acid pathway, and it is mainly associated with the liver and adipose tissue. All membrane-localized enzymes are coloured dark green in the image. First, dihydroxyacetone phosphate (or glycerone phosphate) from glycolysis is used by the cytosolic enzyme glycerol-3-phosphate dehydrogenase [NAD(+)] to synthesize sn-glycerol 3-phosphate. Second, the mitochondrial outer membrane enzyme glycerol-3-phosphate acyltransferase esterifies an acyl-group to the sn-1 position of sn-glycerol 3-phosphate to form 1-acyl-sn-glycerol 3-phosphate (lysophosphatidic acid or LPA). The next three steps are localized to the endoplasmic reticulum membrane. The enzyme 1-acyl-sn-glycerol-3-phosphate acyltransferase converts LPA into phosphatidic acid (1,2-diacyl-sn-glycerol 3-phosphate) by esterifying an acyl-group to the sn-2 position of the glycerol backbone. Next, magnesium-dependent phosphatidate phosphatase catalyzes the conversion of phosphatidic acid into diacylglycerol. Last, the enzyme diacylglycerol O-acyltransferase synthesizes triacylglycerol from diacylglycerol and a fatty acyl-CoA.

Reactions among these elements
1. Dihydroxyacetone phosphate + NADH => Glycerol 3-phosphate + NAD; enzyme: Glycerol-3-phosphate dehydrogenase [NAD(+)], cytoplasmic (GPD1)
2. cis-Vaccenoyl-CoA + Glycerol 3-phosphate => Coenzyme A + LysoPA(18:1(11Z)/0:0); enzyme: Glycerol-3-phosphate acyltransferase (GNPAT), glycerol-3-phosphate acyltransferase
3. LysoPA(18:1(11Z)/0:0) + Meadoyl-CoA => Coenzyme A + PA(18:1(11Z)/20:3(5Z,8Z,11Z)); enzyme: 1-Acyl-sn-glycerol-3-phosphate acyltransferase (AGPAT1)
4. PA(18:1(11Z)/20:3(5Z,8Z,11Z)) + Water => DG(18:1(11Z)/20:3(5Z,8Z,11Z)/0:0) + Phosphate; enzyme: Phosphatidate phosphatase
5. DG(18:1(11Z)/20:3(5Z,8Z,11Z)/0:0) + α-Linolenoyl-CoA => TG(18:1(11Z)/20:3(5Z,8Z,11Z)/18:3(9Z,12Z,15Z)) + Coenzyme A; enzyme: Diacylglycerol O-acyltransferase

Proteins
Glycerol-3-phosphate dehydrogenase [NAD(+)], cytoplasmic (GPD1, Q5EA88)

Metabolites
cis-Vaccenoyl-CoA; Coenzyme A; DG(18:1(11Z)/20:3(5Z,8Z,11Z)/0:0); Dihydroxyacetone phosphate; Glycerol 3-phosphate; Hydrogen Ion; LysoPA(18:1(11Z)/0:0); Meadoyl-CoA; NAD; NADH; PA(18:1(11Z)/20:3(5Z,8Z,11Z)); Phosphate; TG(18:1(11Z)/20:3(5Z,8Z,11Z)/18:3(9Z,12Z,15Z)); Water; α-Linolenoyl-CoA

References
PMID 16305752, PMID 16276094, PMID 11860120, PMID 19393038, PMID 11827942, PMID 12077321